Porphyrin and chlorophyll metabolism in Clostridiales bacterium CIM:MAG 491 (metagenomic species pangenome msp_0725)
Subsystem of Gut microbiome atlas model msp_0725, a genome-scale metabolic model of Clostridiales bacterium CIM:MAG 491 (metagenomic species pangenome msp_0725). It holds 10 reactions.
The model file names no subsystems; reactions are grouped by the subsystem or pathway that their identifiers have in BiGG, VMH, KEGG or MetaCyc, so a group may be only a fragment of its pathway.

- 2 5-Aminolevulinate -> 2 H2O + H+ + Porphobilinogen in the cytosol. 5-Aminolevulinate hydro-lyase(adding 5-aminolevulinate and (EC 4.2.1.24), no gene assigned.
- H2O + 4 Porphobilinogen -> 4 NH3 + Hydroxymethylbilane in the cytosol. Porphobilinogen ammonia-lyase (polymerizing) (EC 2.5.1.61, 4.3.1.8), no gene assigned.
- Hydroxymethylbilane <-> H2O + UroporphyrinogenIII in the cytosol. Hydroxymethylbilane hydro-lyase(cyclizing) (EC 4.2.1.75), no gene assigned.
- Protoporphyrin + Fe2+ -> Heme + 2 H+ in the cytosol. Protoporphyrin ferro-lyase (EC 4.99.1.1), no gene assigned.
- 5-Aminolevulinate <-> L-Glutamate1-semialdehyde in the cytosol. (S)-4-Amino-5-oxopentanoate 4,5-aminomutase (EC 5.4.3.8), no gene assigned.
- NADPH + H+ + L-Glutamyl-tRNA-Glu <-> NADP + L-Glutamate1-semialdehyde + tRNA-Glu in the cytosol. L-glutamate-semialdehyde: NADP+ (EC 1.2.1.70), no gene assigned.
- ATP + L-Glutamate + H+ + tRNA-Glu -> PPi + AMP + L-Glutamyl-tRNA-Glu in the cytosol. L-Glutamate:tRNA(Glu) ligase (AMP-forming) (EC 6.1.1.17, 6.1.1.24), no gene assigned.
- H2O + alpha-Ribazole 5'-phosphate -> Phosphate + H+ + alpha-Ribazole in the cytosol. alpha-ribazole 5-phosphate phosphatase (EC 3.1.3.73), no gene assigned.
- 4 H2O + 4 ATP + 4 L-Glutamine + Adenosyl cobyrinate diamide <-> 4 ADP + 4 Phosphate + 4 L-Glutamate + 4 H+ + Adenosylcobyric acid in the cytosol. adenosylcobyric acid synthase (glutamine-hydrolysing) (EC 6.3.5.10), no gene assigned.
- 2 S-Adenosyl-L-methionine + CoproporphyrinogenIII <-> 2 CO2 + 2 L-Methionine + ProtoporphyrinogenIX + 2 5'-Deoxyadenosine in the cytosol. coproporphyrinogen-III:S-adenosyl-L-methionine (EC 1.3.99.22), no gene assigned.